Pathway: Microbial metabolism in diverse environments - Shewanella sp. YLB-09
KEGG pathway shey01120
Organism: Shewanella sp. YLB-09 (Prokaryotes > Bacteria > other Gammaproteobacteria > Shewanella)
The steps and any description are KEGG's general ones. This genome's genes are matched to them by orthology.
Only part of this genome's gene assignments is listed here.
Class: Pathway map

Pentose phosphate pathway, non-oxidative phase, fructose-6P => ribose-5P (module M00007, complete in this genome):
(1) D-Fructose 6-phosphate + D-Glyceraldehyde 3-phosphate <=> D-Erythrose 4-phosphate + D-Xylulose 5-phosphate (R01067, EC 2.2.1.1). Catalysed by transketolase: tkt (FS418_05970).
(2) D-Erythrose 4-phosphate + D-Fructose 6-phosphate <=> Sedoheptulose 7-phosphate + D-Glyceraldehyde 3-phosphate. Sedoheptulose 7-phosphate + D-Glyceraldehyde 3-phosphate <=> D-Erythrose 4-phosphate + D-Fructose 6-phosphate (R08575, EC 2.2.1.2). Catalysed by transaldolase: tal (FS418_07690).
(3) Sedoheptulose 7-phosphate + D-Glyceraldehyde 3-phosphate <=> D-Ribose 5-phosphate + D-Xylulose 5-phosphate (R01641, EC 2.2.1.1). Catalysed by transketolase: tkt.
(4) D-Xylulose 5-phosphate <=> D-Ribulose 5-phosphate. Reaction R01529.
(5) D-Ribulose 5-phosphate <=> D-Ribose 5-phosphate. D-Ribose 5-phosphate <=> D-Ribulose 5-phosphate (R01056, EC 5.3.1.6). Catalysed by ribose 5-phosphate isomerase A: rpiA (FS418_06130).

Pentose phosphate pathway (Pentose phosphate cycle) (module M00004, partly present):
(1) beta-D-Glucose 6-phosphate <=> D-Glucono-1,5-lactone 6-phosphate. beta-D-Glucose 6-phosphate + NADP+ <=> D-Glucono-1,5-lactone 6-phosphate + NADPH + H+ (R02736, EC 1.1.1.363, 1.1.1.49). Catalysed by glucose-6-phosphate 1-dehydrogenase: zwf (FS418_12835). Alternatively: beta-D-Glucose 6-phosphate + NAD+ <=> D-Glucono-1,5-lactone 6-phosphate + NADH + H+ (R10907, EC 1.1.1.363). Catalysed by glucose-6-phosphate 1-dehydrogenase: zwf.
(2) D-Glucono-1,5-lactone 6-phosphate <=> 6-Phospho-D-gluconate. Reaction R02035.
(3) 6-Phospho-D-gluconate <=> D-Ribulose 5-phosphate. 6-Phospho-D-gluconate + NADP+ <=> D-Ribulose 5-phosphate + CO2 + NADPH + H+ (R01528, EC 1.1.1.44). Catalysed by 6-phosphogluconate dehydrogenase: gndA (FS418_08395). Alternatively: 6-Phospho-D-gluconate + NAD+ <=> D-Ribulose 5-phosphate + CO2 + NADH + H+ (R10221, EC 1.1.1.343). Catalysed by 6-phosphogluconate dehydrogenase: gndA.
(4) D-Ribulose 5-phosphate <=> D-Xylulose 5-phosphate. Reaction R01529.
(5) From the product of step 3: D-Ribulose 5-phosphate <=> D-Ribose 5-phosphate. Reaction R01056 (rpiA), as in step 5 of module M00007.
(6) D-Ribose 5-phosphate + D-Xylulose 5-phosphate <=> Sedoheptulose 7-phosphate + D-Glyceraldehyde 3-phosphate. Reaction R01641 (tkt), as in step 3 of module M00007.
(7) Sedoheptulose 7-phosphate + D-Glyceraldehyde 3-phosphate <=> D-Erythrose 4-phosphate + D-Fructose 6-phosphate. Reaction R08575 (tal), as in step 2 of module M00007.
(8) D-Erythrose 4-phosphate + D-Xylulose 5-phosphate <=> D-Fructose 6-phosphate + D-Glyceraldehyde 3-phosphate. Reaction R01067 (tkt), as in step 1 of module M00007.
(9) D-Fructose 6-phosphate <=> alpha-D-Glucose 6-phosphate. Reaction R13199.
(10) alpha-D-Glucose 6-phosphate <=> beta-D-Glucose 6-phosphate. Reaction R02739.

Methylcitrate cycle (module M00982, partly present):
(1) Oxaloacetate + Propanoyl-CoA <=> 2-Methylcitrate. 2-Methylcitrate + CoA <=> Propanoyl-CoA + Oxaloacetate + H2O (R00931, EC 2.3.3.5). Catalysed by 2-methylcitrate synthase: prpC (FS418_08585).
(2) 2-Methylcitrate <=> 2-Methyl-trans-aconitate. 2-Methylcitrate <=> 2-Methyl-trans-aconitate + H2O (R11263, EC 4.2.1.117). Catalysed by 2-methylcitrate dehydratase (2-methyl-trans-aconitate forming): acnD (FS418_08590).
(3) 2-Methyl-trans-aconitate <=> (Z)-But-2-ene-1,2,3-tricarboxylate. Reaction R11264.
(4) (Z)-But-2-ene-1,2,3-tricarboxylate <=> (2S,3R)-3-Hydroxybutane-1,2,3-tricarboxylate. (2S,3R)-3-Hydroxybutane-1,2,3-tricarboxylate <=> (Z)-But-2-ene-1,2,3-tricarboxylate + H2O (R04425, EC 4.2.1.99). Catalysed by aconitate hydratase 2 / 2-methylisocitrate dehydratase: acnB (FS418_03585).
(5) (2S,3R)-3-Hydroxybutane-1,2,3-tricarboxylate <=> Succinate. (2S,3R)-3-Hydroxybutane-1,2,3-tricarboxylate <=> Pyruvate + Succinate (R00409, EC 4.1.3.30). Catalysed by methylisocitrate lyase: prpB (FS418_08580).
(6) Succinate <=> Fumarate. Quinone + Succinate <=> Hydroquinone + Fumarate (R02164, EC 1.3.5.1). Catalysed by succinate dehydrogenase flavoprotein subunit: sdhA (FS418_10755); succinate dehydrogenase iron-sulfur subunit: sdhB (FS418_10760); succinate dehydrogenase membrane anchor subunit: sdhD (FS418_10750).
(7) Fumarate <=> (S)-Malate. (S)-Malate <=> Fumarate + H2O (R01082, EC 4.2.1.2). Catalysed by fumarate hydratase, class II: aspA (FS418_23495).
(8) (S)-Malate <=> Oxaloacetate. (S)-Malate + NAD+ <=> Oxaloacetate + NADH + H+ (R00342, EC 1.1.1.37). Catalysed by malate dehydrogenase: mdh (FS418_06360).

Further reactions:
- 3-Hydroxypropionyl-CoA <=> Propenoyl-CoA. 3-Hydroxypropionyl-CoA <=> Propenoyl-CoA + H2O (R03045, EC 4.2.1.17). Catalysed by 3-hydroxyacyl-CoA dehydrogenase / enoyl-CoA hydratase / 3-hydroxybutyryl-CoA epimerase: fadJ (FS418_09820); 3-hydroxyacyl-CoA dehydrogenase / enoyl-CoA hydratase / 3-hydroxybutyryl-CoA epimerase / enoyl-CoA isomerase: fadB (FS418_00095).
- Crotonoyl-CoA <=> (S)-3-Hydroxybutanoyl-CoA. (S)-3-Hydroxybutanoyl-CoA <=> Crotonoyl-CoA + H2O (R03026, EC 4.2.1.17). Catalysed by 3-hydroxyacyl-CoA dehydrogenase / enoyl-CoA hydratase / 3-hydroxybutyryl-CoA epimerase: fadJ; 3-hydroxyacyl-CoA dehydrogenase / enoyl-CoA hydratase / 3-hydroxybutyryl-CoA epimerase / enoyl-CoA isomerase: fadB.
- (S)-3-Hydroxybutanoyl-CoA <=> Acetoacetyl-CoA. (S)-3-Hydroxybutanoyl-CoA + NAD+ <=> Acetoacetyl-CoA + NADH + H+ (R01975, EC 1.1.1.35). Catalysed by 3-hydroxyacyl-CoA dehydrogenase / enoyl-CoA hydratase / 3-hydroxybutyryl-CoA epimerase: fadJ; 3-hydroxyacyl-CoA dehydrogenase / enoyl-CoA hydratase / 3-hydroxybutyryl-CoA epimerase / enoyl-CoA isomerase: fadB.
- Acetoacetyl-CoA <=> Acetyl-CoA. 2 Acetyl-CoA <=> CoA + Acetoacetyl-CoA (R00238, EC 2.3.1.16). Catalysed by acetyl-CoA acyltransferase: fadA (FS418_00090), fadI (FS418_09815).
- Acetaldehyde <=> Acetyl-CoA. Acetaldehyde + CoA + NAD+ <=> Acetyl-CoA + NADH + H+ (R00228, EC 1.2.1.10). Catalysed by acetaldehyde dehydrogenase / alcohol dehydrogenase: adhE (FS418_14360).
- Succinate <=> Succinyl-CoA. ATP + Succinate + CoA <=> ADP + Orthophosphate + Succinyl-CoA (R00405, EC 6.2.1.5). Catalysed by succinyl-CoA synthetase alpha subunit: sucD (FS418_10780); succinyl-CoA synthetase beta subunit: sucC (FS418_10775).
- Isocitrate <=> cis-Aconitate. Isocitrate <=> cis-Aconitate + H2O (R01900, EC 4.2.1.3). Catalysed by aconitate hydratase 2 / 2-methylisocitrate dehydratase: acnB.
- cis-Aconitate <=> Citrate. Citrate <=> cis-Aconitate + H2O (R01325, EC 4.2.1.3). Catalysed by aconitate hydratase 2 / 2-methylisocitrate dehydratase: acnB.
- Oxaloacetate + Acetyl-CoA <=> Citrate. Citrate + CoA <=> Acetyl-CoA + H2O + Oxaloacetate (R00351, EC 2.3.3.5). Catalysed by 2-methylcitrate synthase: prpC.
- 2-Oxoglutarate <=> L-Glutamate. L-Glutamate + NADP+ + H2O <=> 2-Oxoglutarate + Ammonia + NADPH + H+ (R00248, EC 1.4.1.13). Catalysed by glutamate synthase (NADPH) large chain: gltB (FS418_07225).
- 3-Phospho-D-glycerate <=> 3-Phospho-D-glyceroyl phosphate. ATP + 3-Phospho-D-glycerate <=> ADP + 3-Phospho-D-glyceroyl phosphate (R01512, EC 2.7.2.3). Catalysed by phosphoglycerate kinase: pgk (FS418_05980).
- Glycine <=> L-Serine. 5,10-Methylenetetrahydrofolate + Glycine + H2O <=> Tetrahydrofolate + L-Serine (R00945, EC 2.1.2.1). Catalysed by glycine hydroxymethyltransferase: FS418_19765.
- 5-Carboxy-2-pentenoyl-CoA <=> (3S)-3-Hydroxyadipyl-CoA. 5-Carboxy-2-pentenoyl-CoA + H2O <=> (3S)-3-Hydroxyadipyl-CoA (R06942, EC 4.2.1.17). Catalysed by 3-hydroxyacyl-CoA dehydrogenase / enoyl-CoA hydratase / 3-hydroxybutyryl-CoA epimerase: fadJ; 3-hydroxyacyl-CoA dehydrogenase / enoyl-CoA hydratase / 3-hydroxybutyryl-CoA epimerase / enoyl-CoA isomerase: fadB.
- (3S)-3-Hydroxyadipyl-CoA <=> 3-Oxoadipyl-CoA. (3S)-3-Hydroxyadipyl-CoA + NAD+ <=> 3-Oxoadipyl-CoA + NADH + H+ (R06941, EC 1.1.1.35). Catalysed by 3-hydroxyacyl-CoA dehydrogenase / enoyl-CoA hydratase / 3-hydroxybutyryl-CoA epimerase: fadJ; 3-hydroxyacyl-CoA dehydrogenase / enoyl-CoA hydratase / 3-hydroxybutyryl-CoA epimerase / enoyl-CoA isomerase: fadB.
- 3-Oxoadipyl-CoA <=> Succinyl-CoA. Succinyl-CoA + Acetyl-CoA <=> CoA + 3-Oxoadipyl-CoA (R00829, EC 2.3.1.16). Catalysed by acetyl-CoA acyltransferase: fadA, fadI.
- Acetate <=> Acetyl-CoA. ATP + Acetate + CoA <=> AMP + Diphosphate + Acetyl-CoA (R00235, EC 6.2.1.1). Catalysed by acetyl-CoA synthetase: acs (FS418_15610).
- 10-Formyltetrahydrofolate <=> 5,10-Methenyltetrahydrofolate. 5,10-Methenyltetrahydrofolate + H2O <=> 10-Formyltetrahydrofolate + H+ (R01655, EC 3.5.4.9). Catalysed by methylenetetrahydrofolate dehydrogenase (NADP+) / methenyltetrahydrofolate cyclohydrolase: folD (FS418_09155).
- 5,10-Methenyltetrahydrofolate <=> 5,10-Methylenetetrahydrofolate. 5,10-Methylenetetrahydrofolate + NADP+ <=> 5,10-Methenyltetrahydrofolate + NADPH (R01220, EC 1.5.1.5). Catalysed by methylenetetrahydrofolate dehydrogenase (NADP+) / methenyltetrahydrofolate cyclohydrolase: folD.
- 5,10-Methylenetetrahydrofolate <=> 5-Methyltetrahydrofolate. 5-Methyltetrahydrofolate + NAD+ <=> 5,10-Methylenetetrahydrofolate + NADH + H+ (R07168, EC 1.5.1.54). Catalysed by methylenetetrahydrofolate reductase (NADH): metF (FS418_04615).
- (2R)-3-Sulfolactate <=> 3-Sulfopyruvate. (2R)-3-Sulfolactate + NAD+ <=> 3-Sulfopyruvate + NADH + H+ (R07136, EC 1.1.1.37). Catalysed by malate dehydrogenase: mdh.
- L-Aspartate <=> 4-Phospho-L-aspartate. ATP + L-Aspartate <=> ADP + 4-Phospho-L-aspartate (R00480, EC 2.7.2.4). Catalysed by aspartate kinase: lysC (FS418_05630); bifunctional aspartokinase / homoserine dehydrogenase 1: thrA (FS418_07640).
- 2-Dehydro-3-deoxy-6-phospho-D-gluconate <=> Pyruvate + D-Glyceraldehyde 3-phosphate. 2-Dehydro-3-deoxy-6-phospho-D-gluconate <=> D-Glyceraldehyde 3-phosphate + Pyruvate (R05605, EC 4.1.2.14). Catalysed by 2-dehydro-3-deoxyphosphogluconate aldolase / (4S)-4-hydroxy-2-oxoglutarate aldolase: eda (FS418_12850).
- 3-Oxopropanoate <=> Acetyl-CoA. 3-Oxopropanoate + CoA + NAD+ <=> Acetyl-CoA + CO2 + NADH + H+ (R00705, EC 1.2.1.18, 1.2.1.27). Catalysed by malonate-semialdehyde dehydrogenase (acetylating) / methylmalonate-semialdehyde dehydrogenase: mmsA (FS418_08500).
- 3-Oxopropanoate <=> Acetyl-CoA. 3-Oxopropanoate + CoA + NADP+ <=> Acetyl-CoA + CO2 + NADPH + H+ (R00706, EC 1.2.1.18). Catalysed by malonate-semialdehyde dehydrogenase (acetylating) / methylmalonate-semialdehyde dehydrogenase: mmsA.
- Sulfate <=> Adenylyl sulfate. ATP + Sulfate <=> Diphosphate + Adenylyl sulfate (R00529, EC 2.7.7.4). Catalysed by sulfate adenylyltransferase subunit 2: cysD (FS418_17260).
- Sulfite <=> Hydrogen sulfide. Hydrogen sulfide + 3 NADP+ + 3 H2O <=> Sulfite + 3 NADPH + 3 H+ (R00858, EC 1.8.1.2). Catalysed by sulfite reductase (NADPH) hemoprotein beta-component: cysI (FS418_22375).
- Nitrite <=> Nitrate. Nitrite + Acceptor + H2O <=> Nitrate + Reduced acceptor (R00798, EC 1.7.99.-). Catalysed by nitrate reductase (cytochrome): napA (FS418_05175), napA (FS418_12250).
- Pyruvate <=> Phosphoenolpyruvate. ATP + Pyruvate <=> ADP + Phosphoenolpyruvate (R00200, EC 2.7.1.40). Catalysed by pyruvate kinase: pyk (FS418_12825).
- Pyruvate <=> Acetyl-CoA. Pyruvate + CoA + NAD+ <=> Acetyl-CoA + CO2 + NADH + H+ (R00209, EC 1.2.1.104). Catalysed by pyruvate dehydrogenase E1 component: aceE (FS418_03545); dihydrolipoyl dehydrogenase: lpdA (FS418_03555).
- Pyruvate <=> Acetyl-CoA. Acetyl-CoA + Formate <=> CoA + Pyruvate (R00212, EC 2.3.1.54). Catalysed by formate C-acetyltransferase: pflB (FS418_16620).
- L-Glutamate <=> L-Glutamine. 2 L-Glutamate + NADP+ <=> L-Glutamine + 2-Oxoglutarate + NADPH + H+ (R00114, EC 1.4.1.13). Catalysed by glutamate synthase (NADPH) large chain: gltB.
- 2-Oxoglutarate <=> Succinyl-CoA. 2-Oxoglutarate + CoA + NAD+ <=> Succinyl-CoA + CO2 + NADH + H+ (R08549, EC 1.2.1.105). Catalysed by 2-oxoglutarate dehydrogenase E1 component: sucA (FS418_10765); dihydrolipoyl dehydrogenase: lpdA; 2-oxoglutarate dehydrogenase E2 component (dihydrolipoamide succinyltransferase): odhB (FS418_10770).
- L-Glutamate <=> L-Glutamyl-tRNA(Glu). tRNA(Glu) + L-Glutamate + ATP <=> L-Glutamyl-tRNA(Glu) + Diphosphate + AMP (R05578, EC 6.1.1.17). Catalysed by glutamyl-tRNA synthetase: gltX (FS418_16980).
- L-Glutamyl-tRNA(Glu) <=> (S)-4-Amino-5-oxopentanoate. L-Glutamyl-tRNA(Glu) + NADPH + H+ <=> (S)-4-Amino-5-oxopentanoate + tRNA(Glu) + NADP+ (R04109, EC 1.2.1.70). Catalysed by glutamyl-tRNA reductase: hemA (FS418_20560).
- 5-Aminolevulinate <=> Porphobilinogen. 2 5-Aminolevulinate <=> Porphobilinogen + 2 H2O (R00036, EC 4.2.1.24). Catalysed by porphobilinogen synthase: hemB (FS418_04210).
- Porphobilinogen <=> Hydroxymethylbilane. 4 Porphobilinogen + H2O <=> Hydroxymethylbilane + 4 Ammonia (R00084, EC 2.5.1.61). Catalysed by hydroxymethylbilane synthase: hemC (FS418_04090).
- D-Ribose 5-phosphate <=> 5-Phospho-alpha-D-ribose 1-diphosphate. ATP + D-Ribose 5-phosphate <=> AMP + 5-Phospho-alpha-D-ribose 1-diphosphate (R01049, EC 2.7.6.1). Catalysed by ribose-phosphate pyrophosphokinase: prs (FS418_20575).
- L-Serine <=> O-Acetyl-L-serine. L-Serine + Acetyl-CoA <=> O-Acetyl-L-serine + CoA (R00586, EC 2.3.1.30). Catalysed by serine O-acetyltransferase: cysE (FS418_16770).
- Hydrogen sulfide + O-Acetyl-L-serine <=> Acetate + L-Cysteine. O-Acetyl-L-serine + Hydrogen sulfide <=> L-Cysteine + Acetate (R00897, EC 2.5.1.47). Catalysed by cysteine synthase: cysK (FS418_16515).
- L-Serine <=> 5,10-Methylenetetrahydromethanopterin. L-Serine + 5,6,7,8-Tetrahydromethanopterin <=> 5,10-Methylenetetrahydromethanopterin + Glycine + H2O (R09099, EC 2.1.2.1). Catalysed by glycine hydroxymethyltransferase: FS418_19765.
- 4-Maleylacetoacetate <=> 4-Fumarylacetoacetate (R03181, EC 5.2.1.2). Catalysed by maleylacetoacetate isomerase: maiA (FS418_17045).
- S-Formylglutathione <=> Formate. S-Formylglutathione + H2O <=> Formate + Glutathione (R00527, EC 3.1.2.12). Catalysed by S-formylglutathione hydrolase: fghA (FS418_07475).
- 3-Hydroxypimeloyl-CoA <=> 3-Oxopimeloyl-CoA. 3-Hydroxypimeloyl-CoA + NAD+ <=> 3-Oxopimeloyl-CoA + NADH + H+ (R05305, EC 1.1.1.35). Catalysed by 3-hydroxyacyl-CoA dehydrogenase / enoyl-CoA hydratase / 3-hydroxybutyryl-CoA epimerase: fadJ; 3-hydroxyacyl-CoA dehydrogenase / enoyl-CoA hydratase / 3-hydroxybutyryl-CoA epimerase / enoyl-CoA isomerase: fadB.
- 3-Oxopimeloyl-CoA <=> Glutaryl-CoA. 3-Oxopimeloyl-CoA + CoA <=> Glutaryl-CoA + Acetyl-CoA (R05586, EC 2.3.1.16). Catalysed by acetyl-CoA acyltransferase: fadA, fadI.
- Allantoate <=> (S)-Ureidoglycolate + Urea. Allantoate + H2O <=> (S)-Ureidoglycolate + Urea (R02422, EC 3.5.3.4). Catalysed by allantoicase: alc (FS418_13035).
- Urea <=> HCO3- + Ammonia. Urea + 2 H2O <=> HCO3- + 2 Ammonia (R13420, EC 3.5.1.5). Catalysed by urease subunit alpha: ureC (FS418_21805); urease subunit gamma: ureA (FS418_21795).
- O-Succinyl-L-homoserine + Hydrogen sulfide <=> L-Homocysteine + Succinate (R01288, EC 2.5.1.48). Catalysed by cystathionine gamma-synthase: metB (FS418_04605).
- D-Glucose 1-phosphate <=> UDP-glucose. UTP + D-Glucose 1-phosphate <=> Diphosphate + UDP-glucose (R00289, EC 2.7.7.9). Catalysed by UTP--glucose-1-phosphate uridylyltransferase: galU (FS418_17070).
- Ethanol <=> Acetaldehyde. Ethanol + NAD+ <=> Acetaldehyde + NADH + H+ (R00754, EC 1.1.1.1). Catalysed by acetaldehyde dehydrogenase / alcohol dehydrogenase: adhE.
- Butanal <=> Butanoyl-CoA. Butanal + CoA + NAD+ <=> Butanoyl-CoA + NADH + H+ (R01172, EC 1.2.1.10). Catalysed by acetaldehyde dehydrogenase / alcohol dehydrogenase: adhE.
- L-Homoserine <=> L-Aspartate 4-semialdehyde. L-Homoserine + NAD+ <=> L-Aspartate 4-semialdehyde + NADH + H+ (R01773, EC 1.1.1.3). Catalysed by bifunctional aspartokinase / homoserine dehydrogenase 1: thrA.
- L-Homoserine <=> L-Aspartate 4-semialdehyde. L-Homoserine + NADP+ <=> L-Aspartate 4-semialdehyde + NADPH + H+ (R01775, EC 1.1.1.3). Catalysed by bifunctional aspartokinase / homoserine dehydrogenase 1: thrA.
- N-Succinyl-LL-2,6-diaminoheptanedioate <=> LL-2,6-Diaminoheptanedioate. N-Succinyl-LL-2,6-diaminoheptanedioate + H2O <=> Succinate + LL-2,6-Diaminoheptanedioate (R02734, EC 3.5.1.18). Catalysed by succinyl-diaminopimelate desuccinylase: dapE (FS418_14770).
- LL-2,6-Diaminoheptanedioate <=> meso-2,6-Diaminoheptanedioate (R02735, EC 5.1.1.7). Catalysed by diaminopimelate epimerase: dapF (FS418_04110).
- 7-Methyl-3-oxo-6-octenoyl-CoA <=> 5-Methylhex-4-enoyl-CoA + Acetyl-CoA. 7-Methyl-3-oxo-6-octenoyl-CoA + CoA <=> 5-Methylhex-4-enoyl-CoA + Acetyl-CoA (R08091, EC 2.3.1.16). Catalysed by acetyl-CoA acyltransferase: fadA, fadI.
- (2E)-5-Methylhexa-2,4-dienoyl-CoA <=> 3-Hydroxy-5-methylhex-4-enoyl-CoA. (2E)-5-Methylhexa-2,4-dienoyl-CoA + H2O <=> 3-Hydroxy-5-methylhex-4-enoyl-CoA (R08093, EC 4.2.1.17). Catalysed by 3-hydroxyacyl-CoA dehydrogenase / enoyl-CoA hydratase / 3-hydroxybutyryl-CoA epimerase: fadJ; 3-hydroxyacyl-CoA dehydrogenase / enoyl-CoA hydratase / 3-hydroxybutyryl-CoA epimerase / enoyl-CoA isomerase: fadB.
- 3-Hydroxy-5-methylhex-4-enoyl-CoA <=> 5-Methyl-3-oxo-4-hexenoyl-CoA. 3-Hydroxy-5-methylhex-4-enoyl-CoA + NAD+ <=> 5-Methyl-3-oxo-4-hexenoyl-CoA + NADH + H+ (R08094, EC 1.1.1.35). Catalysed by 3-hydroxyacyl-CoA dehydrogenase / enoyl-CoA hydratase / 3-hydroxybutyryl-CoA epimerase: fadJ; 3-hydroxyacyl-CoA dehydrogenase / enoyl-CoA hydratase / 3-hydroxybutyryl-CoA epimerase / enoyl-CoA isomerase: fadB.
- 5-Methyl-3-oxo-4-hexenoyl-CoA <=> 3-Methylcrotonyl-CoA. 5-Methyl-3-oxo-4-hexenoyl-CoA + CoA <=> 3-Methylcrotonyl-CoA + Acetyl-CoA (R08095, EC 2.3.1.16). Catalysed by acetyl-CoA acyltransferase: fadA, fadI.
- 2,3,4,5-Tetrahydrodipicolinate <=> (2S,4S)-4-Hydroxy-2,3,4,5-tetrahydrodipicolinate. 2,3,4,5-Tetrahydrodipicolinate + NAD+ + H2O <=> (2S,4S)-4-Hydroxy-2,3,4,5-tetrahydrodipicolinate + NADH + H+ (R04198, EC 1.17.1.8). Catalysed by 4-hydroxy-tetrahydrodipicolinate reductase: dapB (FS418_20385).
- 2,3,4,5-Tetrahydrodipicolinate <=> (2S,4S)-4-Hydroxy-2,3,4,5-tetrahydrodipicolinate. 2,3,4,5-Tetrahydrodipicolinate + NADP+ + H2O <=> (2S,4S)-4-Hydroxy-2,3,4,5-tetrahydrodipicolinate + NADPH + H+ (R04199, EC 1.17.1.8). Catalysed by 4-hydroxy-tetrahydrodipicolinate reductase: dapB.
- 2,3,4,5-Tetrahydrodipicolinate <=> N-Succinyl-2-L-amino-6-oxoheptanedioate. Succinyl-CoA + 2,3,4,5-Tetrahydrodipicolinate + H2O <=> CoA + N-Succinyl-2-L-amino-6-oxoheptanedioate (R04365, EC 2.3.1.117). Catalysed by 2,3,4,5-tetrahydropyridine-2,6-dicarboxylate N-succinyltransferase: dapD (FS418_18685).
- N-Succinyl-LL-2,6-diaminoheptanedioate <=> N-Succinyl-2-L-amino-6-oxoheptanedioate. N-Succinyl-LL-2,6-diaminoheptanedioate + 2-Oxoglutarate <=> N-Succinyl-2-L-amino-6-oxoheptanedioate + L-Glutamate (R04475, EC 2.6.1.17). Catalysed by acetylornithine/N-succinyldiaminopimelate aminotransferase: astC (FS418_22905).
- trans-3-Chloro-2-propene-1-ol <=> trans-3-Chloroallyl aldehyde. trans-3-Chloro-2-propene-1-ol + NAD+ <=> trans-3-Chloroallyl aldehyde + NADH + H+ (R05233, EC 1.1.1.1). Catalysed by acetaldehyde dehydrogenase / alcohol dehydrogenase: adhE.
- cis-3-Chloro-2-propene-1-ol <=> cis-3-Chloroallyl aldehyde. cis-3-Chloro-2-propene-1-ol + NAD+ <=> cis-3-Chloroallyl aldehyde + NADH + H+ (R05234, EC 1.1.1.1). Catalysed by acetaldehyde dehydrogenase / alcohol dehydrogenase: adhE.
- Benzoylacetyl-CoA <=> Benzoyl-CoA. Benzoylacetyl-CoA + CoA <=> Benzoyl-CoA + Acetyl-CoA (R05506, EC 2.3.1.16). Catalysed by acetyl-CoA acyltransferase: fadA, fadI.
- 1-Hydroxymethylnaphthalene <=> 1-Naphthaldehyde. 1-Hydroxymethylnaphthalene + NAD+ <=> 1-Naphthaldehyde + NADH + H+ (R06917, EC 1.1.1.1). Catalysed by acetaldehyde dehydrogenase / alcohol dehydrogenase: adhE.
- (2-Naphthyl)methanol <=> 2-Naphthaldehyde. (2-Naphthyl)methanol + NAD+ <=> 2-Naphthaldehyde + NADH + H+ (R06927, EC 1.1.1.1). Catalysed by acetaldehyde dehydrogenase / alcohol dehydrogenase: adhE.
- 3,24-Dioxocholest-4-en-26-oyl-CoA <=> 3-Oxochol-4-en-24-oyl-CoA. 3,24-Dioxocholest-4-en-26-oyl-CoA + CoA <=> 3-Oxochol-4-en-24-oyl-CoA + Propanoyl-CoA (R13467, EC 2.3.1.16). Catalysed by acetyl-CoA acyltransferase: fadA, fadI.
- 3,22-Dioxochol-4-en-24-oyl-CoA <=> 3-Oxopregnene-20-carboxyl-CoA. 3,22-Dioxochol-4-en-24-oyl-CoA + CoA <=> 3-Oxopregnene-20-carboxyl-CoA + Acetyl-CoA (R13471, EC 2.3.1.16). Catalysed by acetyl-CoA acyltransferase: fadA, fadI.
- 3-[(3aS,4S,5R,7aS)-5-Hydroxy-7a-methyl-1-oxooctahydro-1H-inden-4-yl]-3-oxopropanoyl-CoA <=> (3aS,4S,5R,7aS)-5-Hydroxy-7a-methyl-1-oxooctahydro-1H-indene-4-carboxyl-CoA + Acetyl-CoA. 3-[(3aS,4S,5R,7aS)-5-Hydroxy-7a-methyl-1-oxooctahydro-1H-inden-4-yl]-3-oxopropanoyl-CoA + CoA <=> (3aS,4S,5R,7aS)-5-Hydroxy-7a-methyl-1-oxooctahydro-1H-indene-4-carboxyl-CoA + Acetyl-CoA (R13479, EC 2.3.1.16). Catalysed by acetyl-CoA acyltransferase: fadA, fadI.
- 9-Carboxy-6-methyl-3,7-dioxononanoyl-CoA <=> 7-Carboxy-4-methyl-5-oxoheptanoyl-CoA. 9-Carboxy-6-methyl-3,7-dioxononanoyl-CoA + CoA <=> 7-Carboxy-4-methyl-5-oxoheptanoyl-CoA + Acetyl-CoA (R13483, EC 2.3.1.16). Catalysed by acetyl-CoA acyltransferase: fadA, fadI.

Other genes on the map:
- torC (FS418_20120): trimethylamine-N-oxide reductase (cytochrome c), cytochrome c-type subunit TorC [K03532]

Modules complete in this genome:
- Pentose phosphate pathway, non-oxidative phase, fructose-6P => ribose-5P (M00007)
- Dissimilatory nitrate reduction, nitrate => ammonia (M00530)
